Path2Models BMID000000141983: Naphthalene degradation
Organism: Shewanella sp. (strain MR-7)
2 reactions and 3 genes.
The model assigns no subsystems; reactions are grouped by the KEGG pathway of their KEGG reaction, so a group may be only a fragment of its pathway. Arrows are two-way because the pipeline did not curate directions.

- H(+) + NADH(2-) + 1-naphthaldehyde ⇌ (1-naphthyl)methanol + NAD(+) in the intracellular. 1-hydroxymethylnaphthalene:NAD+ oxidoreductase (EC 1.1.1.1), encoded by Shewmr7_1758 or Shewmr7_2191 or Shewmr7_2840.
- H(+) + NADH(2-) + 2-naphthaldehyde ⇌ (2-naphthyl)methanol + NAD(+) in the intracellular. (2-naphthyl)methanol:NAD+ oxidoreductase (EC 1.1.1.1, 1.1.1.90), encoded by Shewmr7_1758 or Shewmr7_2191 or Shewmr7_2840.